A KEGG organism pathway
Organism: Paenibacillus polymyxa M1 (Prokaryotes > Bacteria > Bacilli > Paenibacillus)
The steps and any description are KEGG's general ones. This genome's genes are matched to them by orthology.

Genes
  fecS (PPM_0073): feruloyl-CoA synthetase, putative [K01897; EC 6.2.1.3]
  citC (PPM_1575): isocitrate dehydrogenase [K00031; EC 1.1.1.42]
  katA (PPM_2500): catalase [K03781; EC 1.11.1.6]
  sodA (PPM_0730): superoxide dismutase [K04564; EC 1.15.1.1]
  sodF (PPM_0738): superoxide dismutase [K04564; EC 1.15.1.1]

The pathway described above: Peroxisome - Paenibacillus polymyxa M1
KEGG pathway ppo04146
Class: Cellular Processes > Transport and catabolism

Peroxisomes are essential organelles that play a key role in redox signalling and lipid homeostasis. They contribute to many crucial metabolic processes such as fatty acid oxidation, biosynthesis of ether lipids and free radical detoxification. The biogenesis of peroxisomes starts with the early peroxins PEX3, PEX16 and PEX19 and proceeds via several steps. The import of membrane proteins into peroxisomes needs PEX19 for recognition, targeting and insertion via docking at PEX3. Matrix proteins in the cytosol are recognized by peroxisomal targeting signals (PTS) and transported to the docking complex at the peroxisomal membrane. Peroxisomes' deficiencies lead to severe and often fatal inherited peroxisomal disorders (PD). PDs are usually classified in two groups. The first group is disorders of peroxisome biogenesis which include Zellweger syndrome, and the second group is single peroxisomal enzyme deficiencies.
